One subsystem of KB18 (AGStecher/OMM12-Resource), a genome-scale metabolic model of Acutalibacter muris: 6 reactions and 1 gene.

reaction | equation | compartment | EC | gene rule | PMID
Dodecanoyl-[acyl-carrier-protein] hydrolase | H2O + Dodecanoyl-ACP → H+ + ACP + ddca | cytosol | 3.1.2.21 | QQR30968_1 | -
fatty-acyl-ACP hydrolase | H2O + Decanoyl-ACP → H+ + ACP + Decanoate | cytosol | 3.1.2.14 | - | -
fatty-acyl-ACP hydrolase | H2O + Myristoyl-ACP → H+ + ACP + Myristic acid | cytosol | 3.1.2.14 | - | -
fatty-acyl-ACP hydrolase | H2O + Octanoyl-ACP → H+ + ACP + octanoate | cytosol | 3.1.2.14 | - | -
fatty-acyl-ACP hydrolase | H2O + Octadecanoyl-ACP → H+ + ACP + ocdca | cytosol | 3.1.2.14 | - | -
RXN-9548 | H2O + Stearoyl-[acyl-carrier protein] → H+ + ACP + ocdca | cytosol | 3.1.2.14 | - | -

Subsystem: mycobacterial sulfolipid biosynthesis